Sc_iND750 (matthiaskoenig/cyfluxviz-toolbox): genome-scale metabolic model of Saccharomyces cerevisiae S288C
File Saccharomyces_fermentative.xml in the GitHub repository matthiaskoenig/cyfluxviz-toolbox.

The model has 1312 reactions, 1201 metabolites and 744 genes. Metabolites by compartment: cytosol 592, extra_organism 241, mitochondria 216, peroxisome 78, nucleus 34, Golgi_Apparatus 16, endoplasmic_Reticulum 14, vacuole 10.

Subsystems (reactions, genes):
- Exchange and demand reactions: 117, 0
- Transport  Extracellular: 113, 82
- Transport  Mitochondrial: 101, 15
- Nucleotide Salvage Pathway: 77, 24
- Fatty Acid  Biosynthesis: 63, 21
- Tyrosine  Tryptophan  and Phenylalanine Metabolism: 55, 35
- Reactions with no subsystem: 55, 0
- Purine and Pyrimidine Biosynthesis: 52, 46
- Transport  Peroxisomal: 39, 4
- Arginine and Proline Metabolism: 38, 30
- Fatty Acid Degradation: 35, 3
- Phospholipid Biosynthesis: 35, 28
- Sphingolipid Metabolism: 31, 12
- Folate Metabolism: 29, 21
- Sterol Biosynthesis: 29, 21
- Valine  Leucine  and Isoleucine Metabolism: 24, 15
- Transport  Nuclear: 23, 0
- GlycolysisGluconeogenesis: 22, 28
- Glycine and Serine Metabolism: 20, 20
- NAD Biosynthesis: 19, 9
- Alternate Carbon Metabolism: 18, 21
- Threonine and Lysine Metabolism: 18, 15
- Oxidative Phosphorylation: 18, 72
- Pantothenate and CoA Biosynthesis: 16, 9
- Methionine Metabolism: 16, 14
- Histidine Metabolism: 16, 17
- Alanine and Aspartate Metabolism: 15, 16
- Other Amino Acid Metabolism: 14, 14
- Glutamate metabolism: 14, 15
- Thiamine Metabolism: 14, 6
- Citric Acid Cycle: 13, 22
- Galactose metabolism: 13, 12
- Pentose Phosphate Pathway: 13, 16
- Riboflavin Metabolism: 12, 7
- Transport  Endoplasmic Reticular: 10, 0
- Quinone Biosynthesis: 10, 17
- Pyruvate Metabolism: 9, 13
- Cysteine Metabolism: 9, 9
- Porphyrin and Chlorophyll Metabolism: 9, 9
- Glycerolipid Metabolism: 9, 10
- Anaplerotic reactions: 9, 9
- Pyridoxine Metabolism: 9, 2
- Glutamine Metabolism: 7, 9
- Transport  Vacuolar: 7, 0
- Glycoprotein Metabolism: 7, 16
- Fructose and Mannose Metabolism: 6, 6
- Asparagine metabolism: 4, 7
- Transport  Golgi Apparatus: 4, 0
- Nitrogen Metabolism: 3, 3
- Arabinose Metabolism: 3, 2
- Xylose Metabolism: 3, 3
- Starch and Sucrose Metabolism: 2, 1
- Methane Metabolism: 2, 4
- Aminosugar Metabolism: 1, 2
- Glucosamine Metabolism: 1, 0
- Mannitol Metabolism: 1, 0

Biomass reaction biomass_SC4_bal: 1.1348 1 3 beta D Glucan + 0.4588 L Alanine + 0.046 AMP + 0.1607 L Arginine + 0.1017 L Asparagine + 0.2975 L Aspartate + 59.276 ATP + 0.0447 CMP + 0.0066 L Cysteine + 0.0036 dAMP + 0.0024 dCMP + 0.0024 dGMP + 0.0036 dTMP + 0.0007 Ergosterol + 0.1054 L Glutamine + 0.3018 L Glutamate + 0.2904 Glycine + 0.5185 glycogen + 0.046 GMP + 59.276 H2O + 0.0663 L Histidine + 0.1927 L Isoleucine + 0.2964 L Leucine + 0.2862 L Lysine + 0.8079 Mannan + 0.0507 L Methionine + 6e-06 Phosphatidate yeast specific + 6e-05 Phosphatidylcholine yeast specific + 4.5e-05 phosphatidylethanolamine yeast specific + 0.1339 L Phenylalanine + 0.1647 L Proline + 1.7e-05 phosphatidylserine yeast specific + 5.3e-05 phosphatidyl 1D myo inositol yeast specific + 0.1854 L Serine + 0.02 Sulfate + 0.1914 L Threonine + 0.0234 Trehalose + 6.6e-05 triglyceride yeast specific + 0.0284 L Tryptophan + 0.102 L Tyrosine + 0.0599 UMP + 0.2646 L Valine + 0.0015 zymosterol => 59.276 ADP + 58.7162 H + 59.305 Phosphate

Biomass reaction biomass_SC4_bal_jz: 1.1348 1 3 beta D Glucan + 0.4588 L Alanine + 0.046 AMP + 0.1607 L Arginine + 0.1017 L Asparagine + 0.2975 L Aspartate + 59.276 ATP + 0.0447 CMP + 0.0066 L Cysteine + 0.0036 dAMP + 0.0024 dCMP + 0.0024 dGMP + 0.0036 dTMP + 0.0007 Ergosterol + 0.1054 L Glutamine + 0.3018 L Glutamate + 0.2904 Glycine + 0.5185 glycogen + 0.046 GMP + 59.276 H2O + 0.0663 L Histidine + 0.1927 L Isoleucine + 0.2964 L Leucine + 0.2862 L Lysine + 0.8079 Mannan + 0.0507 L Methionine + 1e-05 Phosphatidate yeast specific + 6e-05 Phosphatidylcholine yeast specific + 5e-05 phosphatidylethanolamine yeast specific + 0.1339 L Phenylalanine + 0.1647 L Proline + 2e-05 phosphatidylserine yeast specific + 5e-05 phosphatidyl 1D myo inositol yeast specific + 0.1854 L Serine + 0.02 Sulfate + 0.1914 L Threonine + 0.0234 Trehalose + 7e-05 triglyceride yeast specific + 0.0284 L Tryptophan + 0.102 L Tyrosine + 0.0599 UMP + 0.2646 L Valine + 0.0015 zymosterol => 59.276 ADP + 58.7162 H + 59.305 Phosphate